One subsystem of Path2Models BMID000000140438, a genome-scale metabolic model of Paenibacillus polymyxa (strain SC2): 1 reaction and 3 genes.
The model assigns no subsystems; reactions are grouped by the KEGG pathway of their KEGG reaction, so a group may be only a fragment of its pathway. Arrows are two-way because the pipeline did not curate directions.

reaction | equation | compartment | EC | gene rule | PMID
sedoheptulose-7-phosphate:D-glyceraldehyde-3-phosphate glycolaldehydetransferase | sedoheptulose 7-phosphate(2-) + 1-deoxy-1-imino-D-erythrose 4-phosphate <=> 3-amino-3-deoxy-D-fructose 6-phosphate + D-ribose 5-phosphate | intracellular | 2.2.1.-, 2.2.1.1 | PPSC2_c1362 or PPSC2_c4446 or PPSC2_c4447 | -

Genes: PPSC2_c1362, PPSC2_c4446, PPSC2_c4447

Subsystem: Biosynthesis of ansamycins